One subsystem of AGORA2 Escherichia coli KTE234, a genome-scale metabolic model of Escherichia coli KTE234, version 2.01: 4 reactions and 2 genes.

- Coniferaldehyde + Water + Nicotinamide adenine dinucleotide phosphate ⇌ Ferulate + 2 proton + Nicotinamide adenine dinucleotide phosphate - reduced in the cytosol. Coniferyl aldehyde:NADP oxidoreductase, encoded by A193_RS13915 or WP_001295619.1.
- Coniferaldehyde + Water + Nicotinamide adenine dinucleotide ⇌ Ferulate + 2 proton + Nicotinamide adenine dinucleotide - reduced in the cytosol. Coniferyl aldehyde:NAD oxidoreductase, encoded by A193_RS13915 or WP_001295619.1.
- Water + Nicotinamide adenine dinucleotide phosphate + Sinapaldehyde ⇌ 2 proton + Nicotinamide adenine dinucleotide phosphate - reduced + Sinapate in the cytosol. sinapoyl aldehyde:NADP oxidoreductase, encoded by WP_001295619.1 or A193_RS13915.
- Water + Nicotinamide adenine dinucleotide + Sinapaldehyde ⇌ 2 proton + Nicotinamide adenine dinucleotide - reduced + Sinapate in the cytosol. sinapoyl aldehyde:NAD oxidoreductase, encoded by WP_001295619.1 or A193_RS13915.

Subsystem: Phenylpropanoid biosynthesis